AGORA2 Streptococcus agalactiae CCUG 38383: Urea cycle
Organism: Streptococcus agalactiae CCUG 38383
4 reactions and 2 genes.

reaction | equation | compartment | EC | gene rule | PMID
L-Glutamate 5-Semialdehyde Dehydratase (Spontaneous) | L-Glutamate 5-semialdehyde → 1-Pyrroline-5-carboxylate + Water + proton | cytosol | - | - | -
ornithine carbamoyltransferase | Carbamoyl phosphate + Ornithine ⇌ L-citrulline + proton + hydrogenphosphate | cytosol | 2.1.3.3 | 1154815.3.324_21.peg or 1154815.3.363_21.peg | -
Ornithine Decarboxylase | proton + Ornithine → Carbon dioxide + Putrescine | cytosol | 4.1.1.17 | - | -
Spermidine Synthase | S-Adenosylmethioninamine + Putrescine → 5-Methylthioadenosine + proton + Spermidine | cytosol | 2.5.1.16 | - | -

Genes: 1154815.3.324_21.peg, 1154815.3.363_21.peg